One subsystem of Path2Models BMID000000142317, a genome-scale metabolic model of Corynebacterium urealyticum DSM 7111: 13 reactions and 19 genes.
The model assigns no subsystems; reactions are grouped by the KEGG pathway of their KEGG reaction, so a group may be only a fragment of its pathway. Arrows are two-way because the pipeline did not curate directions.

- H(+) + NADH(2-) + acetoacetyl-CoA(4-) ⇌ (S)-3-hydroxybutanoyl-CoA(4-) + NAD(+) in the intracellular. (S)-3-Hydroxybutanoyl-CoA:NAD+ oxidoreductase (EC 1.1.1.157, 1.1.1.211, 1.1.1.35), encoded by CU7111_0185 or CU7111_0577 or CU7111_1327.
- H2O + crotonoyl-CoA(4-) ⇌ (S)-3-hydroxybutanoyl-CoA(4-) in the intracellular. (S)-3-Hydroxybutanoyl-CoA hydro-lyase (EC 4.2.1.-, 4.2.1.116, 4.2.1.17, 4.2.1.55), encoded by CU7111_0185 or CU7111_1492 or CU7111_1534.
- (R)-3-hydroxybutanoyl-CoA(4-) ⇌ (S)-3-hydroxybutanoyl-CoA(4-) in the intracellular. (S)-3-Hydroxybutanoyl-CoA 3-epimerase (EC 5.1.2.3), encoded by CU7111_0185.
- H(+) + acetoacetyl-CoA(4-) + NADPH ⇌ (S)-3-hydroxybutanoyl-CoA(4-) + NADP(+) in the intracellular. (S)-3-Hydroxybutanoyl-CoA:NADP+ oxidoreductase (EC 1.1.1.157, 1.1.1.35), encoded by CU7111_0577 or CU7111_1327 or CU7111_0185.
- 2 H(+) + succinate(2-) + NADPH ⇌ 4-oxobutanoate + H2O + NADP(+) in the intracellular. Succinate-semialdehyde:NADP+ oxidoreductase (EC 1.2.1.16, 1.2.1.79), encoded by CU7111_0573 or CU7111_1459 or CU7111_1693.
- 2 H(+) + NADH(2-) + succinate(2-) ⇌ 4-oxobutanoate + H2O + NAD(+) in the intracellular. Succinate-semialdehyde:NAD+ oxidoreductase (EC 1.2.1.16, 1.2.1.24), encoded by CU7111_0573 or CU7111_1459 or CU7111_1693.
- H(+) + NADH(2-) + crotonoyl-CoA(4-) ⇌ butanoyl-CoA + NAD(+) in the intracellular. Butanoyl-CoA:(acceptor) 2,3-oxidoreductase (EC 1.3.1.44, 1.3.8.1, 1.3.99.2), encoded by CU7111_1778.
- H(+) + crotonoyl-CoA(4-) + FADH2 ⇌ H(+) + butanoyl-CoA + FAD in the intracellular. Butanoyl-CoA:oxygen 2-oxidoreductase (EC 1.3.3.6, 1.3.8.1, 1.3.8.7, 1.3.99.-, 1.3.99.2, 1.3.99.3), encoded by CU7111_1778.
- CoA + acetoacetyl-CoA(4-) ⇌ 2 acetyl-CoA(4-) in the intracellular. Acetyl-CoA:acetyl-CoA C-acetyltransferase (EC 2.3.1.16, 2.3.1.9), encoded by CU7111_0186 or CU7111_0517 or CU7111_1116.
- CoA + pyruvate ⇌ acetyl-CoA(4-) + formate in the intracellular. Acetyl-CoA:formate C-acetyltransferase (EC 1.97.1.4, 2.3.1.54), encoded by CU7111_1285 or CU7111_1773.
- H(+) + CO(2) + reduced ferredoxin + acetyl-CoA(4-) ⇌ CoA + oxidized ferredoxin + pyruvate in the intracellular. pyruvate:ferredoxin 2-oxidoreductase (CoA-acetylating) (EC 1.2.7.-, 1.2.7.1), encoded by CU7111_1285 or CU7111_1773.
- H(+) + 2 pyruvate ⇌ CO(2) + 2-acetyllactate in the intracellular. pyruvate:pyruvate acetaldehydetransferase (decarboxylating) (EC 2.2.1.6, 4.1.3.18), encoded by CU7111_0738 or CU7111_0739.
- succinate(2-) + Ubiquinone ⇌ Ubiquinol + fumarate(2-) in the intracellular. Succinate:ubiquinone oxidoreductase (EC 1.3.5.1), encoded by CU7111_0206 or CU7111_0207 or CU7111_0208.

Subsystem: Butanoate metabolism